Path2Models BMID000000141557: Lipopolysaccharide biosynthesis
Organism: Coraliomargarita akajimensis (strain DSM 45221 / IAM 15411 / JCM 23193 / KCTC 12865)
12 reactions and 15 genes.
The model assigns no subsystems; reactions are grouped by the KEGG pathway of their KEGG reaction, so a group may be only a fragment of its pathway. Arrows are two-way because the pipeline did not curate directions.

- (KDO)2-(lauroyl)-lipid IVA + holo-[acyl-carrier protein] <-> a dodecanoyl-[acp] + (KDO)2-lipid IVA in the intracellular. R05146 (EC 2.3.1.-), encoded by Caka_2538.
- H(+) + CMP + (KDO)2-lipid IVA <-> (KDO)-lipid IVA + CMP-3-deoxy-D-manno-octulosonate in the intracellular. CMP-3-deoxy-D-manno-oct-2-ulosonate:(KDO)-lipid IVA 3-deoxy-D-manno-oct-2-ulosonate transferase (EC 2.4.99.13), encoded by Caka_2996.
- H(+) + diphosphate(3-) + CMP-3-deoxy-D-manno-octulosonate <-> CTP(3-) + 3-deoxy-D-manno-octulosonate in the intracellular. CTP:3-deoxy-D-manno-octulosonate cytidylyltransferase (EC 2.7.7.38), encoded by Caka_1858 or MetaCyc_GI4D_1897_MONOMER.
- phosphate + 3-deoxy-D-manno-octulosonate <-> 8-phosphonato-3-deoxy-D-manno-oct-2-ulosonate(3-) + H2O in the intracellular. 3-Deoxy-D-manno-octulosonate-8-phosphate 8-phosphohydrolase (EC 3.1.3.45), no gene assigned.
- D-arabinose 5-phosphate + H2O + phosphoenolpyruvate <-> 8-phosphonato-3-deoxy-D-manno-oct-2-ulosonate(3-) + phosphate in the intracellular. phosphoenolpyruvate:D-arabinose-5-phosphate C-(1-carboxyvinyl)transferase (phosphate-hydrolysing, 2-carboxy-2-oxoethyl-forming) (EC 2.5.1.55, 4.1.2.16), encoded by Caka_1819 or MetaCyc_GI4D_1858_MONOMER.
- H(+) + (KDO)-lipid IVA + CMP <-> lipid IVA(4-) + CMP-3-deoxy-D-manno-octulosonate in the intracellular. CMP-3-deoxy-D-manno-oct-2-ulosonate:lipid IVA 3-deoxy-D-manno-oct-2-ulosonate transferase (EC 2.4.99.12), encoded by Caka_2996.
- H(+) + lipid IVA(4-) + ADP <-> lipid A disaccharide + ATP in the intracellular. ATP:2,3,2',3'-tetrakis(3-hydroxytetradecanoyl)-D-glucosaminyl-beta-D-1,6-glucosaminyl-alpha-phosphate 4-O'-phosphotransferase (EC 2.7.1.130), encoded by Caka_0208 or MetaCyc_GI4D_209_MONOMER.
- H(+) + lipid A disaccharide + UDP <-> UDP-2,3-bis(3-hydroxytetradecanoyl)-D-glucosamine(2-) + lipid X(2-) in the intracellular. UDP-2,3-bis(3-hydroxytetradecanoyl)glucosamine:2,3-bis-(3-hydroxytetradecanoyl)-alpha-D-glucosaminyl-1-phosphate 2,3-bis(3-hydroxytetradecanoyl)-glucosaminyltransferase (EC 2.4.1.182), encoded by Caka_0835 or MetaCyc_GI4D_843_MONOMER.
- 2 H(+) + lipid X(2-) + UMP(2-) <-> UDP-2,3-bis(3-hydroxytetradecanoyl)-D-glucosamine(2-) + H2O in the intracellular. UDP-2,3-bis[(3R)-3-hydroxymyristoyl]-alpha-D-glucosamine 2,3-bis[(3R)-3-hydroxymyristoyl]-beta-D-glucosaminyl 1-phosphate phosphohydrolase (EC 3.6.1.54), no gene assigned.
- UDP-2,3-bis(3-hydroxytetradecanoyl)-D-glucosamine(2-) + holo-[acyl-carrier protein] <-> (3R)-3-Hydroxytetradecanoyl-[acyl-carrier protein] + UDP-3-O-[(3R)-3-hydroxytetradecanoyl]-D-glucosamine(1-) in the intracellular. (3R)-3-hydroxymyristoyl-[acyl-carrier protein]:UDP-3-O-[(3R)-3-hydroxymyristoyl]-alpha-D-glucosamine N-acetyltransferase (EC 2.3.1.191), encoded by Caka_1581.
- UDP-3-O-[(3R)-3-hydroxytetradecanoyl]-N-acetyl-alpha-D-glucosamine + holo-[acyl-carrier protein] <-> (3R)-3-Hydroxytetradecanoyl-[acyl-carrier protein] + UDP-N-acetyl-alpha-D-glucosamine(2-) in the intracellular. (R)-3-Hydroxytetradecanoly-[acyl-carrier-protein]:UDP-N-acetyl-glucosamine 3-O-(3-hydroxytetradecanoyl)transferase (EC 2.3.1.129), encoded by Caka_0864 or Caka_1610.
- H2O + UDP-3-O-[(3R)-3-hydroxytetradecanoyl]-N-acetyl-alpha-D-glucosamine <-> UDP-3-O-[(3R)-3-hydroxytetradecanoyl]-D-glucosamine(1-) + acetate in the intracellular. UDP-3-O-[(3R)-3-hydroxymyristoyl]-N-acetylglucosamine amidohydrolase (EC 3.5.1.108), encoded by Caka_1611 or MetaCyc_GI4D_1642_MONOMER.